One subsystem of phaeogem Phytophthora infestans, a genome-scale metabolic model of Phytophthora infestans: 3 reactions and 1 gene.

1. NADH:monodehydroascorbate oxidoreductase
   2 monodehydroascorbate radical + NADH -> H+ + 2 L-ascorbate + NAD+  (cytosol)
   Genes: PITG_08628T0

2. ascorbate oxidase
   an oxidized electron carrier + 2 L-ascorbate + 2 H+ -> a reduced two electron carrier + 2 monodehydroascorbate radical  (cytosol)

3. rxn02280
   2 monodehydroascorbate radical -> L-ascorbate + dehydroascorbate + 2 H+  (cytosol)

Subsystem: ascorbate recycling (cytosolic)